One subsystem of SRR9274971.asm1 (Gibbons-Lab/2021_microbiome_course_data), a genome-scale metabolic model of an organism or community that the file does not name: 6 reactions and 5 genes.
The model file names no subsystems; reactions are grouped by the subsystem or pathway that their identifiers have in BiGG, VMH, KEGG or MetaCyc, so a group may be only a fragment of its pathway.

1. HMEDS
   2-C-methyl-D-erythritol 2,4-cyclodiphosphate + 2 Reduced ferredoxin → 2 Oxidized ferredoxin + H2O + Hmbpp c  (cytosol)
   Genes: k141_6_306

2. HMEDR
   2 H+ + Hmbpp c + NADH → H2O + Isopentenyl diphosphate + NAD+  (cytosol)
   Genes: k141_558_2

3. Decaprenyl synthase, EC 2.5.1.91
   Farnesyl diphosphate + 7 Isopentenyl diphosphate → All trans Decaprenyl diphosphate + 7 Diphosphate  (cytosol)
   Genes: k141_290_10 or k141_917_33

4. Undecaprenyl-diphosphate synthase
   All trans Decaprenyl diphosphate + Isopentenyl diphosphate + H+ → Diphosphate + Undecaprenyl diphosphate  (cytosol)
   Genes: k141_290_10 or k141_6_303

5. IPDPUDCT
   Geranylgeranyl diphosphate + 7 Isopentenyl diphosphate + H+ → 7 Diphosphate + Undecaprenyl diphosphate  (cytosol)
   Genes: k141_6_303

6. 2C-methyl-D-erythritol 2,4 cyclodiphosphate dehydratase
   2-C-methyl-D-erythritol 2,4-cyclodiphosphate + H+ → 1-hydroxy-2-methyl-2-(E)-butenyl 4-diphosphate + H2O  (cytosol)
   Genes: k141_6_306

Genes: k141_290_10, k141_917_33, k141_558_2, k141_6_306, k141_6_303

Subsystem: Polyprenyl Metabolism